Pathway: 2-Oxocarboxylic acid metabolism - Sinorhizobium meliloti GR4
KEGG pathway smeg01210
Organism: Sinorhizobium meliloti GR4 (Prokaryotes > Bacteria > Alphaproteobacteria > Sinorhizobium)
Derived from the reference map by orthology, which does not show that the pathway is active here.
Class: Pathway map

2-Oxocarboxylic acids, also called 2-oxo acids and alpha-keto acids, are the most elementary set of metabolites that includes pyruvate (2-oxopropanoate), 2-oxobutanoate, oxaloacetate (2-oxosuccinate) and 2-oxoglutarate. This diagram illustrates the architecture of chain extension and modification reaction modules for 2-oxocarboxylic acids. The chain extension module RM001 is a tricarboxylic pathway where acetyl-CoA derived carbon is used to extend the chain length by one. The chain modification modules RM002 (including RM032) and RM033, together with a reductive amination step (RC00006 or RC00036), generate basic and branched-chain amino acids, respectively. The modification module RM030 is used in the biosynthesis of glucosinolates, a class of plant secondary metabolites, for conversion to oxime followed by addition of thio-glucose moiety. Furthermore, the chain extension from 2-oxoadipate to 2-oxosuberate is followed by coenzyme B biosynthesis in methonogenic archaea.

Valine/isoleucine biosynthesis, pyruvate => valine / 2-oxobutanoate => isoleucine (module M00019, complete in this genome):
Step 1: Pyruvate => (S)-2-Acetolactate. (S)-2-Acetolactate + CO2 <=> 2 Pyruvate (R00226, EC 2.2.1.6). Catalysed by acetolactate synthase I/II/III large subunit: C770_GR4Chr0563, C770_GR4Chr2167, C770_GR4Chr2262, C770_GR4pC0941; acetolactate synthase I/III small subunit: C770_GR4Chr2166.
Step 2: (S)-2-Acetolactate <=> 3-Hydroxy-3-methyl-2-oxobutanoic acid (R05071, EC 1.1.1.86). Catalysed by ketol-acid reductoisomerase: C770_GR4Chr2121.
Step 3: 3-Hydroxy-3-methyl-2-oxobutanoic acid => (R)-2,3-Dihydroxy-3-methylbutanoate. (R)-2,3-Dihydroxy-3-methylbutanoate + NADP+ <=> 3-Hydroxy-3-methyl-2-oxobutanoic acid + NADPH + H+ (R04440, EC 1.1.1.86). Catalysed by ketol-acid reductoisomerase: C770_GR4Chr2121.
Alternative to steps 2-3: (S)-2-Acetolactate => (R)-2,3-Dihydroxy-3-methylbutanoate. (R)-2,3-Dihydroxy-3-methylbutanoate + NADP+ <=> (S)-2-Acetolactate + NADPH + H+ (R04439, EC 1.1.1.86). Catalysed by ketol-acid reductoisomerase: C770_GR4Chr2121.
Step 4: (R)-2,3-Dihydroxy-3-methylbutanoate => 3-Methyl-2-oxobutanoic acid. (R)-2,3-Dihydroxy-3-methylbutanoate <=> 3-Methyl-2-oxobutanoic acid + H2O (R04441, EC 4.2.1.9). Catalysed by dihydroxy-acid dehydratase: C770_GR4Chr2955.
Step 5: 3-Methyl-2-oxobutanoic acid <=> L-Valine. L-Valine + 2-Oxoglutarate <=> 3-Methyl-2-oxobutanoic acid + L-Glutamate (R01214, EC 2.6.1.42). Catalysed by branched-chain amino acid aminotransferase: C770_GR4Chr0228, C770_GR4Chr0974.
Step 6: New starting compound: 2-Oxobutanoate => (S)-2-Aceto-2-hydroxybutanoate. Pyruvate + 2-Oxobutanoate <=> (S)-2-Aceto-2-hydroxybutanoate + CO2 (R08648, EC 2.2.1.6). Catalysed by acetolactate synthase I/II/III large subunit: C770_GR4Chr0563, C770_GR4Chr2167, C770_GR4Chr2262, C770_GR4pC0941; acetolactate synthase I/III small subunit: C770_GR4Chr2166.
Step 7: (S)-2-Aceto-2-hydroxybutanoate <=> (R)-3-Hydroxy-3-methyl-2-oxopentanoate (R05069, EC 1.1.1.86). Catalysed by ketol-acid reductoisomerase: C770_GR4Chr2121.
Step 8: (R)-3-Hydroxy-3-methyl-2-oxopentanoate => (R)-2,3-Dihydroxy-3-methylpentanoate. (R)-2,3-Dihydroxy-3-methylpentanoate + NADP+ <=> (R)-3-Hydroxy-3-methyl-2-oxopentanoate + NADPH + H+ (R05068, EC 1.1.1.86). Catalysed by ketol-acid reductoisomerase: C770_GR4Chr2121.
Step 9: (R)-2,3-Dihydroxy-3-methylpentanoate => (S)-3-Methyl-2-oxopentanoic acid. (R)-2,3-Dihydroxy-3-methylpentanoate <=> (S)-3-Methyl-2-oxopentanoic acid + H2O (R05070, EC 4.2.1.9). Catalysed by dihydroxy-acid dehydratase: C770_GR4Chr2955.
Step 10: (S)-3-Methyl-2-oxopentanoic acid <=> L-Isoleucine. L-Isoleucine + 2-Oxoglutarate <=> (S)-3-Methyl-2-oxopentanoic acid + L-Glutamate (R02199, EC 2.6.1.42). Catalysed by branched-chain amino acid aminotransferase: C770_GR4Chr0228, C770_GR4Chr0974.

Citrate cycle, first carbon oxidation, oxaloacetate => 2-oxoglutarate (module M00010, complete in this genome):
Step 1: Oxaloacetate + Acetyl-CoA => Citrate. Citrate + CoA <=> Acetyl-CoA + H2O + Oxaloacetate (R00351, EC 2.3.3.1). Catalysed by citrate synthase: C770_GR4Chr1527.
Step 2: Citrate => Isocitrate. Citrate <=> cis-Aconitate + H2O (R01325, EC 4.2.1.3). Catalysed by aconitate hydratase A / 2-methylisocitrate dehydratase: C770_GR4Chr3322, C770_GR4pC0287. Then: Isocitrate <=> cis-Aconitate + H2O (R01900, EC 4.2.1.3). Catalysed by aconitate hydratase A / 2-methylisocitrate dehydratase: C770_GR4Chr3322, C770_GR4pC0287. Alternatively: Citrate <=> Isocitrate (R01324, EC 4.2.1.3). Catalysed by aconitate hydratase A / 2-methylisocitrate dehydratase: C770_GR4Chr3322, C770_GR4pC0287.
Step 3: Isocitrate => 2-Oxoglutarate. Isocitrate + NADP+ <=> Oxalosuccinate + NADPH + H+ (R01899, EC 1.1.1.42). Catalysed by isocitrate dehydrogenase: C770_GR4Chr1843. Then: Oxalosuccinate <=> 2-Oxoglutarate + CO2 (R00268, EC 1.1.1.42). Catalysed by isocitrate dehydrogenase: C770_GR4Chr1843. Alternatively: Isocitrate + NADP+ <=> 2-Oxoglutarate + CO2 + NADPH + H+ (R00267, EC 1.1.1.42). Catalysed by isocitrate dehydrogenase: C770_GR4Chr1843.

Ornithine biosynthesis, glutamate => ornithine (module M00028, complete in this genome):
Step 1: L-Glutamate => N-Acetyl-L-glutamate. Acetyl-CoA + L-Glutamate <=> CoA + N-Acetyl-L-glutamate (R00259, EC 2.3.1.1). Catalysed by glutamate N-acetyltransferase / amino-acid N-acetyltransferase: C770_GR4Chr2736.
Step 2: N-Acetyl-L-glutamate => N-Acetyl-L-glutamate 5-phosphate. ATP + N-Acetyl-L-glutamate <=> ADP + N-Acetyl-L-glutamate 5-phosphate (R02649, EC 2.7.2.8). Catalysed by acetylglutamate kinase: C770_GR4Chr0447.
Step 3: N-Acetyl-L-glutamate 5-phosphate => N-Acetyl-L-glutamate 5-semialdehyde. N-Acetyl-L-glutamate 5-semialdehyde + Orthophosphate + NADP+ <=> N-Acetyl-L-glutamate 5-phosphate + NADPH + H+ (R03443, EC 1.2.1.38). Catalysed by N-acetyl-gamma-glutamyl-phosphate reductase: C770_GR4Chr1254.
Step 4: N-Acetyl-L-glutamate 5-semialdehyde => N-Acetylornithine. N-Acetylornithine + 2-Oxoglutarate <=> N-Acetyl-L-glutamate 5-semialdehyde + L-Glutamate (R02283, EC 2.6.1.11). Catalysed by acetylornithine/N-succinyldiaminopimelate aminotransferase: C770_GR4Chr0513.
Step 5: N-Acetylornithine => L-Ornithine. N-Acetylornithine + H2O <=> Acetate + L-Ornithine (R00669, EC 3.5.1.16). Catalysed by acetylornithine deacetylase: C770_GR4pC0065, C770_GR4pC0385. Alternatively: N-Acetylornithine + L-Glutamate <=> L-Ornithine + N-Acetyl-L-glutamate (R02282, EC 2.3.1.35). Catalysed by glutamate N-acetyltransferase / amino-acid N-acetyltransferase: C770_GR4Chr2736.

Leucine biosynthesis, 2-oxoisovalerate => 2-oxoisocaproate (module M00432, complete in this genome):
Step 1: 3-Methyl-2-oxobutanoic acid + Acetyl-CoA => alpha-Isopropylmalate. alpha-Isopropylmalate + CoA <=> Acetyl-CoA + 3-Methyl-2-oxobutanoic acid + H2O (R01213, EC 2.3.3.13). Catalysed by 2-isopropylmalate synthase: C770_GR4Chr1125, C770_GR4Chr2485.
Step 2: alpha-Isopropylmalate => (2R,3S)-3-Isopropylmalate. alpha-Isopropylmalate <=> 2-Isopropylmaleate + H2O (R03968, EC 4.2.1.33). Catalysed by 3-isopropylmalate/(R)-2-methylmalate dehydratase large subunit: C770_GR4Chr3292; 3-isopropylmalate/(R)-2-methylmalate dehydratase small subunit: C770_GR4Chr3260. Then: (2R,3S)-3-Isopropylmalate <=> 2-Isopropylmaleate + H2O (R04001, EC 4.2.1.33). Catalysed by 3-isopropylmalate/(R)-2-methylmalate dehydratase large subunit: C770_GR4Chr3292; 3-isopropylmalate/(R)-2-methylmalate dehydratase small subunit: C770_GR4Chr3260.
Step 3: (2R,3S)-3-Isopropylmalate => 4-Methyl-2-oxopentanoate. (2R,3S)-3-Isopropylmalate + NAD+ <=> (2S)-2-Isopropyl-3-oxosuccinate + NADH + H+ (R04426, EC 1.1.1.85). Catalysed by 3-isopropylmalate dehydrogenase: C770_GR4Chr3402. Then: 4-Methyl-2-oxopentanoate + CO2 <=> (2S)-2-Isopropyl-3-oxosuccinate (R01652). Non-enzymatic.

Ectoine biosynthesis, aspartate => ectoine (module M00033, partly present):
Step 1: L-Aspartate => 4-Phospho-L-aspartate. ATP + L-Aspartate <=> ADP + 4-Phospho-L-aspartate (R00480, EC 2.7.2.4). Catalysed by aspartate kinase: C770_GR4Chr2724.
Step 2: 4-Phospho-L-aspartate => L-Aspartate 4-semialdehyde. L-Aspartate 4-semialdehyde + Orthophosphate + NADP+ <=> 4-Phospho-L-aspartate + NADPH + H+ (R02291, EC 1.2.1.11). Catalysed by aspartate-semialdehyde dehydrogenase: C770_GR4Chr3407.
Step 3: L-Aspartate 4-semialdehyde => L-2,4-Diaminobutanoate. L-Glutamate + L-Aspartate 4-semialdehyde <=> 2-Oxoglutarate + L-2,4-Diaminobutanoate (R06977, EC 2.6.1.76). Catalysed by diaminobutyrate-2-oxoglutarate transaminase: C770_GR4pC0043.
Step 4: L-2,4-Diaminobutanoate => N(gamma)-Acetyldiaminobutyrate. Reaction R06978. No gene is listed for this step.
Step 5: N(gamma)-Acetyldiaminobutyrate => Ectoine. Reaction R06979. No gene is listed for this step.

Isoleucine biosynthesis, pyruvate => 2-oxobutanoate (module M00535, partly present):
Step 1: Pyruvate => (R)-2-Methylmalate. Reaction R07399. No gene is listed for this step.
Step 2: (R)-2-Methylmalate => 2-Methylmaleate. (R)-2-Methylmalate <=> 2-Methylmaleate + H2O (R03896, EC 4.2.1.35). Catalysed by 3-isopropylmalate/(R)-2-methylmalate dehydratase large subunit: C770_GR4Chr3292; 3-isopropylmalate/(R)-2-methylmalate dehydratase small subunit: C770_GR4Chr3260.
Step 3: 2-Methylmaleate => D-erythro-3-Methylmalate. 2-Methylmaleate + H2O <=> D-erythro-3-Methylmalate (R03898, EC 4.2.1.35). Catalysed by 3-isopropylmalate/(R)-2-methylmalate dehydratase large subunit: C770_GR4Chr3292; 3-isopropylmalate/(R)-2-methylmalate dehydratase small subunit: C770_GR4Chr3260.
Step 4: D-erythro-3-Methylmalate => 2-Oxobutanoate. 2-Oxobutanoate + CO2 + NADH + H+ <=> D-erythro-3-Methylmalate + NAD+ (R00994, EC 1.1.1.85). Catalysed by 3-isopropylmalate dehydrogenase: C770_GR4Chr3402.

Further reactions:
Links 2-Oxoglutarate + L-Phenylalanine and L-Glutamate + Phenylpyruvate. L-Phenylalanine + 2-Oxoglutarate <=> Phenylpyruvate + L-Glutamate (R00694, EC 2.6.1.1). Catalysed by aspartate aminotransferase: C770_GR4Chr2430, C770_GR4Chr3382.
Links 2-Oxoglutarate + L-Tyrosine and L-Glutamate + 3-(4-Hydroxyphenyl)pyruvate. L-Tyrosine + 2-Oxoglutarate <=> 3-(4-Hydroxyphenyl)pyruvate + L-Glutamate (R00734, EC 2.6.1.1). Catalysed by aspartate aminotransferase: C770_GR4Chr2430, C770_GR4Chr3382.
2-Oxoglutarate => Succinyl-CoA. 2-Oxoglutarate + CoA + NAD+ <=> Succinyl-CoA + CO2 + NADH + H+ (R08549, EC 1.2.1.105). Catalysed by 2-oxoglutarate dehydrogenase E1 component: C770_GR4Chr3190; dihydrolipoyl dehydrogenase: C770_GR4Chr1470, C770_GR4Chr3065, C770_GR4Chr3185; 2-oxoglutarate dehydrogenase E2 component (dihydrolipoamide succinyltransferase): C770_GR4Chr3189, C770_GR4pD0029.
2-Oxoadipate => Glutaryl-CoA. 2-Oxoadipate + CoA + NAD+ <=> Glutaryl-CoA + CO2 + NADH + H+ (R01933, EC 1.2.1.-). Catalysed by dihydrolipoyl dehydrogenase: C770_GR4Chr1470, C770_GR4Chr3065, C770_GR4Chr3185; 2-oxoglutarate dehydrogenase E2 component (dihydrolipoamide succinyltransferase): C770_GR4Chr3189, C770_GR4pD0029.
Pyruvate => Acetyl-CoA. Pyruvate + CoA + NAD+ <=> Acetyl-CoA + CO2 + NADH + H+ (R00209, EC 1.2.1.104). Catalysed by pyruvate dehydrogenase E1 component subunit alpha: C770_GR4Chr1465; pyruvate dehydrogenase E1 component subunit beta: C770_GR4Chr1466; dihydrolipoyl dehydrogenase: C770_GR4Chr1470, C770_GR4Chr3065, C770_GR4Chr3185; pyruvate dehydrogenase E2 component (dihydrolipoyllysine-residue acetyltransferase): C770_GR4Chr1467.
3-Methyl-2-oxobutanoic acid => 2-Methylpropanoyl-CoA. 3-Methyl-2-oxobutanoic acid + CoA + NAD+ <=> 2-Methylpropanoyl-CoA + CO2 + NADH + H+ (R01210, EC 1.2.1.25). Catalysed by 2-oxoisovalerate dehydrogenase E1 component subunit alpha: C770_GR4Chr3062; 2-oxoisovalerate dehydrogenase E1 component subunit beta: C770_GR4Chr3063; dihydrolipoyl dehydrogenase: C770_GR4Chr1470, C770_GR4Chr3065, C770_GR4Chr3185; 2-oxoisovalerate dehydrogenase E2 component (dihydrolipoyl transacylase): C770_GR4Chr3064; 2-oxoisovalerate dehydrogenase E1 component: C770_GR4pD0028.
2-Oxobutanoate <=> (S)-2-Aminobutanoate. (S)-2-Aminobutanoate + 2-Oxoglutarate <=> 2-Oxobutanoate + L-Glutamate (R10991, EC 2.6.1.42). Catalysed by branched-chain amino acid aminotransferase: C770_GR4Chr0228, C770_GR4Chr0974.
(S)-3-Methyl-2-oxopentanoic acid => (S)-2-Methylbutanoyl-CoA. (S)-3-Methyl-2-oxopentanoic acid + CoA + NAD+ <=> (S)-2-Methylbutanoyl-CoA + CO2 + NADH + H+ (R03171, EC 1.2.1.25). Catalysed by 2-oxoisovalerate dehydrogenase E1 component subunit alpha: C770_GR4Chr3062; 2-oxoisovalerate dehydrogenase E1 component subunit beta: C770_GR4Chr3063; dihydrolipoyl dehydrogenase: C770_GR4Chr1470, C770_GR4Chr3065, C770_GR4Chr3185; 2-oxoisovalerate dehydrogenase E2 component (dihydrolipoyl transacylase): C770_GR4Chr3064; 2-oxoisovalerate dehydrogenase E1 component: C770_GR4pD0028.
Oxaloacetate <=> L-Aspartate. L-Aspartate + 2-Oxoglutarate <=> Oxaloacetate + L-Glutamate (R00355, EC 2.6.1.1). Catalysed by aspartate aminotransferase: C770_GR4Chr2430, C770_GR4Chr3382.
alpha-Isopropylmalate => (2R,3S)-3-Isopropylmalate. (2R,3S)-3-Isopropylmalate <=> alpha-Isopropylmalate (R10170, EC 4.2.1.33). Catalysed by 3-isopropylmalate/(R)-2-methylmalate dehydratase large subunit: C770_GR4Chr3292; 3-isopropylmalate/(R)-2-methylmalate dehydratase small subunit: C770_GR4Chr3260.
(2R,3S)-3-Isopropylmalate => 4-Methyl-2-oxopentanoate. (2R,3S)-3-Isopropylmalate + NAD+ <=> 4-Methyl-2-oxopentanoate + CO2 + NADH + H+ (R10052, EC 1.1.1.85). Catalysed by 3-isopropylmalate dehydrogenase: C770_GR4Chr3402.
4-Methyl-2-oxopentanoate <=> L-Leucine. L-Leucine + 2-Oxoglutarate <=> 4-Methyl-2-oxopentanoate + L-Glutamate (R01090, EC 2.6.1.42). Catalysed by branched-chain amino acid aminotransferase: C770_GR4Chr0228, C770_GR4Chr0974.
4-Methyl-2-oxopentanoate => 3-Methylbutanoyl-CoA. 4-Methyl-2-oxopentanoate + CoA + NAD+ <=> 3-Methylbutanoyl-CoA + CO2 + NADH + H+ (R01651, EC 1.2.1.25). Catalysed by 2-oxoisovalerate dehydrogenase E1 component subunit alpha: C770_GR4Chr3062; 2-oxoisovalerate dehydrogenase E1 component subunit beta: C770_GR4Chr3063; dihydrolipoyl dehydrogenase: C770_GR4Chr1470, C770_GR4Chr3065, C770_GR4Chr3185; 2-oxoisovalerate dehydrogenase E2 component (dihydrolipoyl transacylase): C770_GR4Chr3064; 2-oxoisovalerate dehydrogenase E1 component: C770_GR4pD0028.
L-Alanine <=> Pyruvate. L-Alanine + Glyoxylate <=> Pyruvate + Glycine (R00369, EC 2.6.1.44). Catalysed by alanine-glyoxylate transaminase / serine-glyoxylate transaminase / serine-pyruvate transaminase: C770_GR4pC0561.
2-(2'-Methylthio)ethylmalic acid <=> 3-(2'-Methylthio)ethylmalic acid (R08620, EC 4.2.1.170). Catalysed by 3-isopropylmalate/(R)-2-methylmalate dehydratase large subunit: C770_GR4Chr3292.
Links 2-Oxo-5-methylthiopentanoic acid and Homomethionine. 2-Oxo-5-methylthiopentanoic acid + L-Amino acid <=> Homomethionine + 2-Oxo acid (R08622, EC 2.6.1.-). Catalysed by branched-chain amino acid aminotransferase: C770_GR4Chr0228, C770_GR4Chr0974.
2-(3'-Methylthio)propylmalic acid <=> 3-(3'-Methylthio)propylmalic acid (R08624, EC 4.2.1.170). Catalysed by 3-isopropylmalate/(R)-2-methylmalate dehydratase large subunit: C770_GR4Chr3292.
Links 2-Oxo-6-methylthiohexanoic acid and Dihomomethionine. 2-Oxo-6-methylthiohexanoic acid + L-Amino acid <=> Dihomomethionine + 2-Oxo acid (R08626, EC 2.6.1.-). Catalysed by branched-chain amino acid aminotransferase: C770_GR4Chr0228, C770_GR4Chr0974.
2-(4'-Methylthio)butylmalic acid <=> 3-(4'-Methylthio)butylmalic acid (R08628, EC 4.2.1.170). Catalysed by 3-isopropylmalate/(R)-2-methylmalate dehydratase large subunit: C770_GR4Chr3292.
2-(5'-Methylthio)pentylmalic acid <=> 3-(5'-Methylthio)pentylmalic acid (R08634, EC 4.2.1.170). Catalysed by 3-isopropylmalate/(R)-2-methylmalate dehydratase large subunit: C770_GR4Chr3292.
2-(6'-Methylthio)hexylmalic acid <=> 3-(6'-Methylthio)hexylmalic acid (R08641, EC 4.2.1.170). Catalysed by 3-isopropylmalate/(R)-2-methylmalate dehydratase large subunit: C770_GR4Chr3292.
2-(7'-Methylthio)heptylmalic acid <=> 3-(7'-Methylthio)heptylmalic acid (R08645, EC 4.2.1.170). Catalysed by 3-isopropylmalate/(R)-2-methylmalate dehydratase large subunit: C770_GR4Chr3292.

Modules complete in this genome:
Valine/isoleucine biosynthesis, pyruvate => valine / 2-oxobutanoate => isoleucine (M00019)
Ornithine biosynthesis, glutamate => ornithine (M00028)
Citrate cycle, first carbon oxidation, oxaloacetate => 2-oxoglutarate (M00010)
Citrate cycle, second carbon oxidation, 2-oxoglutarate => oxaloacetate (M00011)
Leucine biosynthesis, 2-oxoisovalerate => 2-oxoisocaproate (M00432)
Pyruvate oxidation, pyruvate => acetyl-CoA (M00307)
